Glycerophospholipid metabolism in Pseudoflavonifractor capillosus ATCC 29799
Subsystem of 411467.62 (emmamglass/ProbioticsAndWomensHealth), a genome-scale metabolic model of Pseudoflavonifractor capillosus ATCC 29799. It holds 14 reactions and 22 genes.
The model file names no subsystems; reactions are grouped by the subsystem or pathway that their identifiers have in BiGG, VMH, KEGG or MetaCyc, so a group may be only a fragment of its pathway.
Gene identifiers with a prefix, such as ibu:IB211_01574, appear to be sequence matches in KEGG and can belong to other species.

1. 1.1.1.8-RXN, EC 1.1.1.94
   Glycerol-3-phosphate + NAD <=> Glycerone-phosphate + NADH + H+  (cytosol)
   Genes: ibu:IB211_01574

2. Glycerol-3-Phosphate Dehydrogenase (Nad(P)+)-(Nadp), EC 1.1.1.94
   NADP + Glycerol-3-phosphate <=> NADPH + H+ + Glycerone-phosphate  (cytosol)
   Genes: ibu:IB211_01574

3. RXN-6841, EC 1.1.5.3, 1.1.99.5
   FAD + Glycerol-3-phosphate <=> Glycerone-phosphate + FADH2  (cytosol)
   Genes: ibu:IB211_02373

4. Ethanolamine Ammonia-Lyase (Acetaldehyde-Forming), EC 4.3.1.7
   Aminoethanol => NH3 + Acetaldehyde  (cytosol)
   Genes: fpla:A4U99_13315 or fpla:A4U99_13310 or fpla:A4U99_02250 or fpla:A4U99_15490 or ibu:IB211_02640c or fpla:A4U99_13320 or fpla:A4U99_02245 or ibu:IB211_02356c

5. Phsophatidyl-L-serine carboxy-lyase, EC 4.1.1.65
   ps_BS + H+ <=> Phosphatidylethanolamine + CO2  (cytosol)
   Genes: lbl:LBL_1850 or lis:LIL_11488

6. S-Adenosyl-L-methionine:phosphatidylethanolamine N-methyltransferase, EC 2.1.1.17
   S-Adenosyl-L-methionine + Phosphatidylethanolamine <=> Phosphatidyl-N-methylethanolamine + S-Adenosyl-homocysteine + H+  (cytosol)
   Genes: dor:Desor_2379 or sgy:Sgly_0829

7. S-Adenosyl-L-Methionine:Phosphatidyl-N-Dimethylethanolamine N-Methyltransferase, EC 2.1.1.71
   Phosphatidyl-N-dimethylethanolamine + S-Adenosyl-L-methionine <=> Lecithin + S-Adenosyl-homocysteine + H+  (cytosol)
   Genes: dor:Desor_2379 or sgy:Sgly_0829

8. Phosphatidyl-N-Methylethanolamine N-Methyltransferase, EC 2.1.1.71
   S-Adenosyl-L-methionine + Phosphatidyl-N-methylethanolamine <=> S-Adenosyl-homocysteine + H+ + Phosphatidyl-N-dimethylethanolamine  (cytosol)
   Genes: dor:Desor_2379 or sgy:Sgly_0829

9. CTP:phosphatidate cytidyltransferase, EC 2.7.7.41
   CTP + 1,2-diacyl-sn-glycerol 3-phosphate <=> PPi + CDP-diacylglycerol  (cytosol)
   Genes: ibu:IB211_01545

10. Cdp-Diacylglycerol:Phosphatidylglycerol 3-Phosphatidyltransferase, EC 2.7.8.-
   CDP-diacylglycerol + Phosphatidylglycerol <=> Cardiolipin + CMP + H+  (cytosol)
   Genes: fpla:A4U99_08275

11. cardiolipin synthase, EC 2.7.8.-
   2 Phosphatidylglycerol <=> Glycerol + Cardiolipin  (cytosol)
   Genes: ibu:IB211_01434 or rix:RO1_27020 or anr:Ana3638_18280 or xph:XppCFBP6546_13635

12. CDPdiacylglycerol:sn-glycerol-3-phosphate 3-phosphatidyltransferase, EC 2.7.8.5
   Glycerol-3-phosphate + CDP-diacylglycerol <=> CMP + H+ + Phosphatidylglycerophosphate  (cytosol)
   Genes: fpla:A4U99_11505

13. Phosphatidylglycerophosphate phosphohydrolase, EC 3.1.3.27
   Phosphatidylglycerophosphate + H2O <=> Phosphate + Phosphatidylglycerol  (cytosol)
   Genes: spm:spyM18_1902

14. CTP:sn-glycerol-3-phosphate cytidylyltransferase, EC 2.7.7.39
   CTP + Glycerol-3-phosphate <=> PPi + CDPglycerol  (cytosol)

Genes: ibu:IB211_01434, rix:RO1_27020, anr:Ana3638_18280, xph:XppCFBP6546_13635, ibu:IB211_01574, fpla:A4U99_13315, fpla:A4U99_13310, fpla:A4U99_02250, fpla:A4U99_15490, ibu:IB211_02640c, fpla:A4U99_13320, fpla:A4U99_02245, ibu:IB211_02356c, fpla:A4U99_08275, lbl:LBL_1850, lis:LIL_11488, ibu:IB211_01545, spm:spyM18_1902, fpla:A4U99_11505, ibu:IB211_02373, dor:Desor_2379, sgy:Sgly_0829